818.23 (emmamglass/PATHGENN): Glycine, serine and threonine metabolism
Organism: Bacteroides thetaiotaomicron
23 reactions and 27 genes.
The model file names no subsystems; reactions are grouped by the subsystem or pathway that their identifiers have in BiGG, VMH, KEGG or MetaCyc, so a group may be only a fragment of its pathway.
Gene identifiers with a prefix, such as cfn:CFAL_02435, appear to be sequence matches in KEGG and can belong to other species.

1. Creatine amidinohydrolase, EC 3.5.3.3
   Creatine + H2O -> Urea + Sarcosine  (cytosol)
   Genes: cfn:CFAL_02435

2. SARCOX-RXN, EC 1.5.3.1
   H2O + O2 + Sarcosine -> H2O2 + Glycine + Formaldehyde  (cytosol)
   Genes: rhg:EXZ61_17725

3. 5,10-Methylenetetrahydrofolate:glycine hydroxymethyltransferase, EC 2.1.2.1
   L-Serine + Tetrahydrofolate <-> H2O + Glycine + 5-10-Methylenetetrahydrofolate  (cytosol)
   Genes: btho:Btheta7330_02358 or aji:C0Z10_10315

4. Acetyl-Coa:Glycine C-Acetyltransferase, EC 2.3.1.29
   Acetyl-CoA + Glycine <-> CoA + L-2-Amino-acetoacetate  (cytosol)
   Genes: btho:Btheta7330_01850

5. L-Threonine:NAD+ oxidoreductase, EC 1.1.1.103
   L-Threonine + NAD <-> L-2-Amino-acetoacetate + NADH + H+  (cytosol)
   Genes: fek:C1H87_02770

6. Glycine-Cleavage Complex (Lipoylprotein), Mitochondrial, EC 1.4.4.2
   Glycine + H+ + Lipoylprotein <-> CO2 + S-Aminomethyldihydrolipoylprotein  (cytosol)
   Genes: btho:Btheta7330_02717

7. S-Aminomethyldihydrolipoylprotein:(6S)-Tetrahydrofolate Aminomethyltransferase (Ammonia-Forming), EC 2.1.2.10
   S-Aminomethyldihydrolipoylprotein + Tetrahydrofolate <-> NH3 + 5-10-Methylenetetrahydrofolate + Dihydrolipolprotein  (cytosol)
   Genes: bth:BT_4584

8. dihydrolipoylprotein:NAD+ oxidoreductase, EC 1.8.1.4
   Dihydrolipolprotein + NAD <-> Lipoylprotein + NADH + H+  (cytosol)
   Genes: btho:Btheta7330_05120 or btho:Btheta7330_03068

9. Rxn0-5234.M.Chlamyexp.L-Allo-Threonine, EC 4.1.2.48, 4.1.2.49, 4.1.2.5
   L-Allothreonine <-> Glycine + Acetaldehyde  (cytosol)
   Genes: bth:BT_1815

10. Threonine Aldolase, EC 4.1.2.5
   L-Threonine <-> Glycine + Acetaldehyde  (cytosol)
   Genes: bth:BT_1815

11. Aspartate Kinase, EC 2.7.2.4
   ATP + L-Aspartate <-> 4-Phospho-L-aspartate + ADP  (cytosol)
   Genes: btho:Btheta7330_01111 or btho:Btheta7330_00688 or bth:BT_1375

12. Aspartate-Semialdehyde Dehydrogenase, EC 1.2.1.11
   NADPH + H+ + 4-Phospho-L-aspartate <-> L-Aspartate4-semialdehyde + NADP + Phosphate  (cytosol)
   Genes: kci:CKCE_0405 or bth:BT_3636

13. Homoserine Dehydrogenase, EC 1.1.1.3
   NAD + L-Homoserine <-> NADH + H+ + L-Aspartate4-semialdehyde  (cytosol)
   Genes: btho:Btheta7330_00688

14. Homoserine Dehydrogenase, EC 1.1.1.3
   NADP + L-Homoserine <-> NADPH + H+ + L-Aspartate4-semialdehyde  (cytosol)
   Genes: btho:Btheta7330_00688

15. R09800, EC 3.5.4.44
   Ectoine + H2O <-> (2S)-2-acetamido-4-aminobutanoate  (cytosol)
   Genes: bfd:NCTC4823_03395

16. Phosphoglycerate Dehydrogenase, EC 1.1.1.95
   NAD + 3-Phosphoglycerate <-> 3-Phosphonooxypyruvate + NADH + H+  (cytosol)
   Genes: bth:BT_1152

17. 3Php Transaminase, EC 2.6.1.52
   phosphoserine + 2-Oxoglutarate <-> L-Glutamate + 3-Phosphonooxypyruvate  (cytosol)
   Genes: bth:BT_1153

18. O-Phospho-L-homoserine phospho-lyase (adding water), EC 4.2.3.1, 4.2.99.2
   O-Phospho-L-homoserine + H2O -> Phosphate + L-Threonine  (cytosol)
   Genes: btho:Btheta7330_00690

19. L-O-Phosphoserine phosphohydrolase, EC 3.1.3.3
   H2O + phosphoserine -> Phosphate + L-Serine  (cytosol)
   Genes: bth:BT_0832

20. Tryptophan Synthase, EC 4.2.1.20
   L-Serine + Indoleglycerol phosphate <-> H2O + L-Tryptophan + Glyceraldehyde3-phosphate  (cytosol)
   Genes: bth:BT_4664 or bth:BT_0527 or bth:BT_0533

21. L-Serine Ammonia-Lyase, EC 4.2.1.13, 4.3.1.17, 4.3.1.19
   L-Serine -> NH3 + Pyruvate  (cytosol)
   Genes: btho:Btheta7330_03318

22. Cdp-Diacylglycerol:L-Serine 3-Phosphatidyltransferase, EC 2.7.8.8
   L-Serine + CDP-diacylglycerol <-> ps_BS + CMP + H+  (cytosol)
   Genes: bth:BT_2232

23. D-Glycerate Dehydrogenase, EC 1.1.1.26, 1.1.1.29, 1.1.1.81
   NAD + Glycerate <-> Hydroxypyruvate + NADH + H+  (cytosol)
   Genes: bth:BT_1207